Nucleotide Metabolism in an organism or community that the file does not name
Subsystem of P2_A5 (Mvgnu/glyclact), a genome-scale metabolic model of an organism or community that the file does not name. It holds 12 reactions and 10 genes.
The model file names no subsystems; reactions are grouped by the subsystem or pathway that their identifiers have in BiGG, VMH, KEGG or MetaCyc, so a group may be only a fragment of its pathway.

1. Adenylate kinase (Inorganic triphosphate) (ADK2), EC 2.7.4.3
   AMP + Inorganic triphosphate ⇌ ADP + Diphosphate  (cytosol)
   Genes: AIJAFFKC_02140

2. Adenylate kinase (Inorganic triphosphate) (ADK2_1)
   AMP + Inorganic triphosphate ⇌ ADP + Diphosphate  (cytosol)
   Genes: AIJAFFKC_02140

3. ADPribose diphosphatase (ADPRDP_1)
   ADPribose + H2O → AMP + Alpha-D-Ribose 5-phosphate + 2 H+  (cytosol)
   Genes: AIJAFFKC_03058

4. NCAIR synthetase and NCAIR mutase (AIRC4)
   5-amino-1-(5-phospho-D-ribosyl)imidazole + ATP + Bicarbonate → 5-amino-1-(5-phospho-D-ribosyl)imidazole-4-carboxylate + ADP + H+ + Phosphate  (cytosol)
   Genes: AIJAFFKC_02480

5. CMP deaminase (CMPDAi), EC 3.5.4.12
   CMP + H2O + H+ → Ammonium + UMP  (cytosol)
   Genes: AIJAFFKC_01933

6. CTP synthase  NH3 (CTPS1), EC 6.3.4.2
   ATP + Ammonium + UTP → ADP + CTP + 2 H+ + Phosphate  (cytosol)
   Genes: AIJAFFKC_02085

7. Dihydoorotic acid dehydrogenase NAD (DHORD6)
   (S)-Dihydroorotate + NAD+ → H+ + NADH + Orotate  (cytosol)
   Genes: AIJAFFKC_02455

8. Deoxyribokinase (DRBK_1)
   ATP + Deoxyribose → 2-Deoxy-D-ribose 5-phosphate + ADP + H+  (cytosol)
   Genes: AIJAFFKC_00826

9. Glutamyl-tRNA synthetase (GLUTRS_3)
   ATP + L-Glutamate + TRNA (Glu) → AMP + L-Glutamyl-tRNA(Glu) + Diphosphate  (cytosol)
   Genes: AIJAFFKC_02648

10. 5-Methylcytosine aminohydrolase (MCSNAH), EC 3.5.4.1
   5-Methylcytosine + H2O + H+ → Ammonium + Thymine  (cytosol)
   Genes: AIJAFFKC_02671

11. NAD kinase dTTP (NADKd)
   DTTP + NAD+ ⇌ DTDP + NADP+ + H+  (cytosol)
   Genes: AIJAFFKC_03162

12. Purine-nucleoside phosphorylase (Deoxyinosine) (PUNP6_1)
   Deoxyinosine + Phosphate ⇌ 2-Deoxy-D-ribose 1-phosphate + Hypoxanthine  (cytosol)